TBhypo3463Balanced (celawson87/reverseEcology), a genome-scale metabolic model of an organism or community that the file does not name: subsystems with one or two reactions (part 1 of 2)

1. L-Threonine acetaldehyde-lyase, EC 4.1.2.5
   L-Threonine <-> Acetaldehyde + Glycine  (cytoplasm)
   Genes: kb|g.234903.CDS.467
Subsystem: Threonine degradation|Glycine Biosynthesis

1. ATP:D-xylulose 5-phosphotransferase, EC 2.7.1.17
   ATP + D-Lyxulose <-> D-Xylulose5-phosphate + ADP  (cytoplasm)
   Genes: kb|g.234903.CDS.254
Subsystem: Xylose utilization|Ribitol, Xylitol, Arabitol, Mannitol and Sorbitol utilization|Sugar utilization in Thermotogales

1. Acetyl-CoA:D-glucosamine-1-phosphate N-acetyltransferase, EC 2.3.1.157, 2.3.1.4
   D-Glucosamine1-phosphate + Acetyl-CoA -> CoA + H+ + N-Acetyl-D-glucosamine1-phosphate  (cytoplasm)
   Genes: kb|g.234903.CDS.250 and kb|g.234903.CDS.250
Subsystem: Peptidoglycan Biosynthesis|UDP-N-acetylmuramate from Fructose-6-phosphate Biosynthesis|Sialic Acid Metabolism

1. O-Acetyl-L-homoserine acetate-lyase (adding methanethiol), EC 2.5.1.49
   O-Acetyl-L-homoserine + H2S2O3 + trdrd -> trdox + Homocysteine + Sulfite + Acetate  (cytoplasm)
   Genes: kb|g.234903.CDS.361
2. O-Acetyl-L-homoserine acetate-lyase (adding methanethiol), EC 2.5.1.49, 4.2.99.8, 4.2.99.10
   O-Acetyl-L-homoserine + H2S -> H+ + Homocysteine + Acetate  (cytoplasm)
   Genes: kb|g.234903.CDS.361
Subsystem: Sulfate assimilation|Methionine Biosynthesis

1. L-Idonate:NADP oxidoreductase, EC 1.1.1.128, 1.1.1.264
   L-Idonate + NADP <-> H+ + 5-Dehydrogluconate + NADPH  (cytoplasm)
   Genes: kb|g.234903.CDS.341
2. L-Idonate:NAD oxidoreductase, EC 1.1.1.264
   L-Idonate + NAD <-> H+ + 5-Dehydrogluconate + NADH  (cytoplasm)
   Genes: kb|g.234903.CDS.341
Subsystem: D-gluconate and ketogluconates metabolism

1. aminopeptidase
   H+ + H2O + met-L-ala-L <-> L-Methionine + L-Alanine  (cytoplasm)
   Genes: kb|g.234903.CDS.789 or kb|g.234903.CDS.92 or kb|g.234903.CDS.555 or kb|g.234903.CDS.203
Subsystem: Dehydrogenase complexes|Protein degradation

1. ATP:glycerone phosphotransferase, EC 2.7.1.29
   ATP + Glycerone <-> ADP + Glycerone-phosphate  (cytoplasm)
   Genes: kb|g.234903.CDS.752
Subsystem: Dihydroxyacetone kinases

1. Lactose galactohydrolase, EC 3.2.1.108, 3.2.1.23
   H2O + LACT <-> D-Glucose + Galactose  (cytoplasm)
   Genes: kb|g.234903.CDS.36 or kb|g.234903.CDS.35
Subsystem: Lactose and Galactose Uptake and Utilization|Galactosylceramide and Sulfatide metabolism

1. NAD(P) transhydrogenase, EC 1.6.1.1
   NADP [cytoplasm] + 2 H+ [extracellular] + NADH [cytoplasm] <-> 2 H+ [cytoplasm] + NADPH [cytoplasm] + NAD [cytoplasm]
   Genes: kb|g.234903.CDS.188 and (kb|g.234903.CDS.186 or kb|g.234903.CDS.187)
2. NADPH:NAD+ oxidoreductase (B-specific), EC 1.6.1.1, 1.6.1.2
   NADPH + NAD <-> NADP + NADH  (cytoplasm)
   Genes: (kb|g.234903.CDS.186 or kb|g.234903.CDS.187) or kb|g.234903.CDS.188
Subsystem: Phosphate metabolism|NAD and NADP cofactor biosynthesis global

1. (S)-malate:NAD+ oxidoreductase, EC 1.1.1.37
   NAD + L-Malate <-> H+ + NADH + Oxaloacetate  (cytoplasm)
   Genes: kb|g.234903.CDS.448
Subsystem: Glyoxylate bypass

1. Chorismate hydroxymutase, EC 5.4.4.2, 5.4.99.6
   Chorismate <-> Isochorismate  (cytoplasm)
   Genes: kb|g.234903.CDS.518
Subsystem: Menaquinone and Phylloquinone Biosynthesis|Siderophore enterobactin biosynthesis and ferric enterbactin transport

1. 2-Phospho-D-glycerate hydro-lyase, EC 4.2.1.11
   2-Phospho-D-glycerate <-> H2O + Phosphoenolpyruvate  (cytoplasm)
   Genes: kb|g.234903.CDS.671 or kb|g.234903.CDS.306 or kb|g.234903.CDS.235
Subsystem: Dehydrogenase complexes|Glycolysis and Gluconeogenesis, including Archaeal enzymes|Glycolysis and Gluconeogenesis|Entner-Doudoroff Pathway|Serine-glyoxylate cycle

1. L-Proline:NAD+ 5-oxidoreductase, EC 1.5.1.2
   NAD + L-Proline <-> H+ + NADH + 1-Pyrroline-5-carboxylate  (cytoplasm)
   Genes: kb|g.234903.CDS.499
2. L-Proline:NADP+ 5-oxidoreductase, EC 1.5.1.2
   NADP + L-Proline <-> H+ + NADPH + 1-Pyrroline-5-carboxylate  (cytoplasm)
   Genes: kb|g.234903.CDS.499
Subsystem: Proline Synthesis|A Hypothetical Protein Related to Proline Metabolism|Proline, 4-hydroxyproline uptake and utilization

1. 3-Phospho-D-glycerate:NAD+ 2-oxidoreductase, EC 1.1.1.95
   NAD + 3-Phosphoglycerate <-> H+ + NADH + 3-Phosphonooxypyruvate  (cytoplasm)
   Genes: kb|g.234903.CDS.291 or kb|g.234903.CDS.119
Subsystem: Glycine and Serine Utilization|Serine Biosynthesis|Pyridoxin (Vitamin B6) Biosynthesis

1. Orthophosphate-ABC transport, EC 3.6.3.27, 3.A.1.7.-, 7.3.2.1
   ATP [cytoplasm] + H2O [cytoplasm] + Phosphate [extracellular] <-> ADP [cytoplasm] + H+ [cytoplasm] + 2 Phosphate [cytoplasm]
   Genes: unknown gene and kb|g.234903.CDS.300 and unknown gene and kb|g.234903.CDS.299
Subsystem: High affinity phosphate transporter and control of PHO regulon|P uptake (cyanobacteria)|Phosphate metabolism

1. 2-(Formamido)-N1-(5-phosphoribosyl)acetamidine cyclo-ligase, EC 6.3.3.1
   ATP + 5'-Phosphoribosylformylglycinamidine <-> ADP + H+ + Phosphate + AIR  (cytoplasm)
   Genes: kb|g.234903.CDS.1108
2. 5-Phosphoribosylamine:pyrophosphate phosphoribosyltransferase, EC 2.4.2.14
   PPi + L-Glutamate + 5-Phosphoribosylamine -> H2O + L-Glutamine + PRPP  (cytoplasm)
   Genes: kb|g.234903.CDS.1109
Subsystem: YgfZ|De Novo Purine Biosynthesis

1. O3-Acetyl-L-serine acetate-lyase (adding hydrogen sulfide), EC 2.5.1.47, 2.5.1.65, 4.2.99.8
   H2S + O-Acetyl-L-serine -> H+ + Acetate + L-Cysteine  (cytoplasm)
   Genes: kb|g.234903.CDS.22 or kb|g.234903.CDS.492
Subsystem: Cysteine Biosynthesis

1. 2-Methyl-3-oxopropanoate:NAD+ oxidoreductase (CoA-propanoylating), EC 1.2.1.27
   CoA + NAD + 3-Oxo-2-methylpropanoate <-> NADH + CO2 + Propionyl-CoA  (cytoplasm)
   Genes: kb|g.234903.CDS.654
Subsystem: Inositol catabolism|Isobutyryl-CoA to Propionyl-CoA Module|Branched chain amino acid degradation regulons|Valine degradation

1. NADH dehydrogenase (ubiquinone-8 & 3.5 protons), EC 1.6.5.3
   4.5 H+ [cytoplasm] + NADH [cytoplasm] + Ubiquinone-8 [cytoplasm] <-> 3.5 H+ [extracellular] + NAD [cytoplasm] + Ubiquinol-8 [cytoplasm]
   Genes: kb|g.234903.CDS.716 and kb|g.234903.CDS.738 and kb|g.234903.CDS.715 and kb|g.234903.CDS.740 and kb|g.234903.CDS.707 and kb|g.234903.CDS.712 and kb|g.234903.CDS.378 and kb|g.234903.CDS.714 and kb|g.234903.CDS.739 and kb|g.234903.CDS.708 and unknown gene and kb|g.234903.CDS.379 and kb|g.234903.CDS.377 and kb|g.234903.CDS.706
Subsystem: Respiratory Complex I

1. L-Glutamate:ammonia ligase (ADP-forming), EC 6.3.1.2
   ATP + NH3 + L-Glutamate -> ADP + H+ + Phosphate + L-Glutamine  (cytoplasm)
   Genes: kb|g.234903.CDS.1103
Subsystem: Glutamine, Glutamate, Aspartate and Asparagine Biosynthesis

1. Sedoheptulose-7-phosphate:D-glyceraldehyde-3-phosphate, EC 2.2.1.1
   Sedoheptulose7-phosphate + Glyceraldehyde3-phosphate <-> D-Xylulose5-phosphate + ribose-5-phosphate  (cytoplasm)
   Genes: kb|g.234903.CDS.1069
2. D-Fructose 6-phosphate:D-glyceraldehyde-3-phosphate glycolaldehyde, EC 2.2.1.1
   D-fructose-6-phosphate + Glyceraldehyde3-phosphate <-> D-Xylulose5-phosphate + D-Erythrose4-phosphate  (cytoplasm)
   Genes: kb|g.234903.CDS.1069
Subsystem: Calvin-Benson cycle|Pentose phosphate pathway

1. L-Glutamate racemase, EC 5.1.1.3
   L-Glutamate <-> D-Glutamate  (cytoplasm)
   Genes: kb|g.234903.CDS.179
Subsystem: Peptidoglycan Biosynthesis|Poly-gamma-glutamate biosynthesis|Peptidoglycan Biosynthesis 2|Glutamine, Glutamate, Aspartate and Asparagine Biosynthesis

1. D-Glucose-6-phosphate:NADP+ 1-oxoreductase, EC 1.1.1.49
   NADP + D-glucose-6-phosphate <-> H+ + NADPH + 6-phospho-D-glucono-1-5-lactone  (cytoplasm)
   Genes: kb|g.234903.CDS.4
2. beta-D-Glucose-6-phosphate:NADP+ 1-oxoreductase, EC 1.1.1.49
   NADP + beta-D-Glucose 6-phosphate <-> H+ + NADPH + 6-phospho-D-glucono-1-5-lactone  (cytoplasm)
   Genes: kb|g.234903.CDS.4
Subsystem: Fermentations: Lactate|Pentose phosphate pathway|Sugar utilization in Thermotoga|Formaldehyde assimilation: Ribulose monophosphate pathway|Glycolysis and Gluconeogenesis|Entner-Doudoroff Pathway

1. Deoxyadenosine aminohydrolase, EC 3.5.4.4
   H+ + H2O + Deoxyadenosine -> NH3 + Deoxyinosine  (cytoplasm)
   Genes: kb|g.234903.CDS.620
2. Adenosine aminohydrolase, EC 3.5.4.4
   H+ + H2O + Adenosine -> NH3 + Inosine  (cytoplasm)
   Genes: kb|g.234903.CDS.620
Subsystem: Purine conversions|Menaquinone Biosynthesis via Futalosine

1. dihydrolipoylprotein:NAD+ oxidoreductase, EC 1.8.1.4
   NAD + Dihydrolipolprotein <-> H+ + NADH + Lipoylprotein  (cytoplasm)
   Genes: (kb|g.234903.CDS.1148 and unknown genes or (kb|g.234903.CDS.1148 and kb|g.234903.CDS.615)
2. glycine:lipoylprotein oxidoreductase (decarboxylating and, EC 1.4.4.2
   Glycine + H+ + Lipoylprotein -> CO2 + S-Aminomethyldihydrolipoylprotein  (cytoplasm)
   Genes: kb|g.234903.CDS.615
Subsystem: Glycine and Serine Utilization|Glycine cleavage system|Photorespiration (oxidative C2 cycle)

1. Carbamoyl-phosphate:L-aspartate carbamoyltransferase, EC 2.1.3.2
   L-Aspartate + Carbamoylphosphate -> 2 H+ + Phosphate + N-Carbamoyl-L-aspartate  (cytoplasm)
   Genes: kb|g.234903.CDS.1006
2. Orotidine-5'-phosphate carboxy-lyase, EC 4.1.1.23
   H+ + Orotidylic acid -> CO2 + UMP  (cytoplasm)
   Genes: kb|g.234903.CDS.1000
Subsystem: De Novo Pyrimidine Synthesis

1. Phosphoribosyl-ATP pyrophosphohydrolase, EC 3.6.1.31
   H2O + Phosphoribosyl-ATP -> PPi + Phosphoribosyl-AMP  (cytoplasm)
   Genes: kb|g.234903.CDS.591 and unknown gene
2. 1-(5-phospho-D-ribosyl)-AMP 1,6-hydrolase, EC 3.5.4.19
   H2O + Phosphoribosyl-AMP <-> phosphoribosylformiminoaicar-phosphate  (cytoplasm)
   Genes: kb|g.234903.CDS.591 and unknown gene
Subsystem: YgfZ|Histidine Biosynthesis|Zinc regulated enzymes

1. thiazole phosphate synthesis
   ATP + L-Cysteine + 1-deoxy-D-xylulose5-phosphate + L-Tyrosine -> PPi + H2O + L-Alanine + CO2 + 4-Hydroxy-benzylalcohol + AMP + 4-Methyl-5--2-phosphoethyl-thiazole  (cytoplasm)
   Genes: kb|g.234903.CDS.1029 and unknown gene and kb|g.234903.CDS.570 and unknown genes
Subsystem: Alanine biosynthesis|YgfZ|tRNA modification Bacteria|mcm5s2U biosynthesis in tRNA|Flavohaemoglobin|mnm5U34 biosynthesis bacteria|Fe-cluster assembly|tRNA modification yeast cytoplasmic|tRNA modification Archaea

1. N-(5'-Phospho-D-ribosylformimino)-5-amino-1-, EC 5.3.1.16
   phosphoribosylformiminoaicar-phosphate <-> phosphoribulosylformimino-AICAR-phosphate  (cytoplasm)
   Genes: kb|g.234903.CDS.751
Subsystem: Histidine Biosynthesis|Tryptophan synthesis

1. N2-Acetyl-L-ornithine:2-oxoglutarate aminotransferase, EC 2.6.1.11
   2-Oxoglutarate + N-Acetylornithine <-> L-Glutamate + 2-Acetamido-5-oxopentanoate  (cytoplasm)
   Genes: kb|g.234903.CDS.1091
Subsystem: Arginine Biosynthesis extended

1. sn-Glycerol ABC transport, EC 3.6.3.20, 7.6.2.j
   ATP [cytoplasm] + H2O [cytoplasm] + Glycerol-3-phosphate [extracellular] -> ADP [cytoplasm] + H+ [cytoplasm] + Phosphate [cytoplasm] + Glycerol-3-phosphate [cytoplasm]
   Genes: kb|g.234903.CDS.446
Subsystem: Glycerol and Glycerol-3-phosphate Uptake and Utilization

1. potassium transport out via proton antiport, EC 2.A.37.-.-
   H+ [extracellular] + K+ [cytoplasm] <-> H+ [cytoplasm] + K+ [extracellular]
   Genes: kb|g.234903.CDS.949
Subsystem: Hyperosmotic potassium uptake|Potassium homeostasis

1. cysteine synthase (Thiosulfate), EC 4.2.99.8, 2.5.1.47, 2.5.1.49
   H2S2O3 + trdrd + O-Acetyl-L-serine -> trdox + Sulfite + Acetate + L-Cysteine  (cytoplasm)
   Genes: kb|g.234903.CDS.22 or kb|g.234903.CDS.492
Subsystem: Methionine Biosynthesis|Cysteine Biosynthesis

1. L-Aspartic acid:oxygen oxidoreductase (deaminating), EC 1.4.3.2, 1.4.3.16
   H2O + L-Aspartate + O2 -> Oxaloacetate + NH3 + H2O2  (cytoplasm)
   Genes: kb|g.234903.CDS.232
2. L-aspartate oxidase, EC 1.4.3.16
   L-Aspartate + O2 -> H+ + H2O2 + Iminoaspartate  (cytoplasm)
   Genes: kb|g.234903.CDS.232
Subsystem: YgfZ|NAD and NADP cofactor biosynthesis global|NAD regulation

1. Cytosine aminohydrolase, EC 3.5.4.1
   H+ + H2O + Cytosine -> NH3 + Uracil  (cytoplasm)
   Genes: kb|g.234903.CDS.292
2. 5-Methylcytosine aminohydrolase, EC 3.5.4.1
   H+ + H2O + 5-Methylcytosine -> NH3 + Thymine  (cytoplasm)
   Genes: kb|g.234903.CDS.292
Subsystem: Creatine and Creatinine Degradation|pyrimidine conversions

1. Aminoacetone:oxygen oxidoreductase(deaminating)(flavin-containing), EC 1.4.3.4, 1.4.3.6, 1.4.3.21
   H2O + O2 + Aminoacetone -> NH3 + H2O2 + 2-Oxopropanal  (cytoplasm)
   Genes: kb|g.234903.CDS.494
2. Tyramine:oxygen oxidoreductase(deaminating)(flavin-containing), EC 1.4.3.4, 1.4.3.6, 1.4.99.4, 1.4.3.21
   H2O + O2 + Tyramine -> NH3 + H2O2 + 4-Hydroxyphenylacetaldehyde  (cytoplasm)
   Genes: kb|g.234903.CDS.494
Subsystem: Glycine and Serine Utilization|Auxin biosynthesis|Threonine degradation|Aromatic Amin Catabolism

1. ATP:D-fructose-6-phosphate 1-phosphotransferase, EC 2.7.1.11
   ATP + D-fructose-6-phosphate <-> ADP + D-fructose-1,6-bisphosphate  (cytoplasm)
   Genes: kb|g.234903.CDS.253
2. ATP:Sedoheptulose 7-phosphate 1-phosphotransferase, EC 2.7.1.11
   ATP + Sedoheptulose7-phosphate <-> ADP + Sedoheptulose 1,7-bisphosphate  (cytoplasm)
   Genes: kb|g.234903.CDS.253
Subsystem: Glycolysis and Gluconeogenesis, including Archaeal enzymes|Hexitol degradation|N-Acetyl-Galactosamine and Galactosamine Utilization|Glycolysis and Gluconeogenesis|D-Tagatose and Galactitol Utilization

1. L-arogenate:NAD+ oxidoreductase, EC 1.3.1.43, 1.3.1.79
   NAD + Pretyrosine -> NADH + CO2 + L-Tyrosine  (cytoplasm)
   Genes: kb|g.234903.CDS.1145
2. L-arogenate:NAD+ oxidoreductase, EC 1.3.1.43, 1.3.1.78, 1.3.1.79
   NADP + Pretyrosine -> NADPH + CO2 + L-Tyrosine  (cytoplasm)
   Genes: kb|g.234903.CDS.1145
Subsystem: Chorismate Synthesis|Phenylalanine and Tyrosine Branches from Chorismate

1. 5-methyltetrahydrofolate:NADP+ oxidoreductase, EC 1.5.1.20, 1.7.99.5
   NADP + 5-Methyltetrahydrofolate <-> H+ + NADPH + 5-10-Methylenetetrahydrofolate  (cytoplasm)
   Genes: kb|g.234903.CDS.532
2. 5-methyltetrahydrofolate:NAD+ oxidoreductase, EC 1.5.1.20
   NAD + 5-Methyltetrahydrofolate <-> H+ + NADH + 5-10-Methylenetetrahydrofolate  (cytoplasm)
   Genes: kb|g.234903.CDS.532
Subsystem: YgfZ|Methionine Biosynthesis|5-FCL-like protein|Acetyl-CoA pathway of CO2 fixation|One-carbon metabolism by tetrahydropterines|Serine-glyoxylate cycle

1. alpha-N-arabinofuranosidase, EC 3.2.1.55
   2 H2O + Arabinan -> 3 L-Arabinose  (cytoplasm)
   Genes: kb|g.234903.CDS.763
2. L-Arabinose ketol-isomerase, EC 5.3.1.4
   L-Arabinose <-> L-Ribulose  (cytoplasm)
   Genes: kb|g.234903.CDS.346
Subsystem: L-Arabinose utilization

1. trans,trans-Farnesyl-diphosphate:isopentenyl-diphosphate, EC 2.5.1.29
   Isopentenyldiphosphate + Farnesyldiphosphate -> PPi + Geranylgeranyl diphosphate  (cytoplasm)
   Genes: kb|g.234903.CDS.521
Subsystem: Archaeal lipids|Carotenoids|Polyprenyl Diphosphate Biosynthesis

1. 2,3-Dihydroxy-3-methylbutanoate hydro-lyase, EC 4.2.1.9
   2,3-Dihydroxy-isovalerate -> H2O + 3-Methyl-2-oxobutanoate  (cytoplasm)
   Genes: kb|g.234903.CDS.115 or kb|g.234903.CDS.831
2. (R)-2,3-Dihydroxy-3-methylpentanoate hydro-lyase, EC 4.2.1.9
   2,3-Dihydroxy-3-methylvalerate -> H2O + 3MOP  (cytoplasm)
   Genes: kb|g.234903.CDS.115 or kb|g.234903.CDS.831
Subsystem: Branched-Chain Amino Acid Biosynthesis

1. L-Glutamine:D-fructose-6-phosphate aminotransferase (hexose, EC 2.6.1.16
   D-fructose-6-phosphate + L-Glutamine <-> L-Glutamate + D-Glucosamine phosphate  (cytoplasm)
   Genes: kb|g.234903.CDS.335
Subsystem: UDP-N-acetylmuramate from Fructose-6-phosphate Biosynthesis|Formaldehyde assimilation: Ribulose monophosphate pathway|Sialic Acid Metabolism

1. UTP:N-acetyl-alpha-D-glucosamine-1-phosphate uridylyltransferase, EC 2.7.7.23
   N-Acetyl-D-glucosamine1-phosphate + UTP <-> PPi + UDP-N-acetylglucosamine  (cytoplasm)
   Genes: kb|g.234903.CDS.250 and kb|g.234903.CDS.250
2. Phosphoenolpyruvate:UDP-N-acetyl-D-glucosamine, EC 2.5.1.7
   Phosphoenolpyruvate + UDP-N-acetylglucosamine <-> H+ + Phosphate + UDP-N-acetylglucosamine enolpyruvate  (cytoplasm)
   Genes: kb|g.234903.CDS.817
Subsystem: Peptidoglycan Biosynthesis|UDP-N-acetylmuramate from Fructose-6-phosphate Biosynthesis|Peptidoglycan Biosynthesis 2

1. L-Alanine racemase, EC 5.1.1.1
   L-Alanine <-> D-Alanine  (cytoplasm)
   Genes: kb|g.234903.CDS.332
Subsystem: Alanine biosynthesis|Pyruvate Alanine Serine Interconversions

1. 1-(2-Carboxyphenylamino)-1-deoxy-D-ribulose-5-phosphate, EC 4.1.1.48
   H+ + 1-(2-carboxyphenylamino)-1-deoxyribulose 5-phosphate -> H2O + CO2 + Indoleglycerol phosphate  (cytoplasm)
   Genes: kb|g.234903.CDS.868
Subsystem: Tryptophan synthesis

1. Sedoheptulose-7-phosphate:D-glyceraldehyde-3-phosphate, EC 2.2.1.2
   Sedoheptulose7-phosphate + Glyceraldehyde3-phosphate <-> D-fructose-6-phosphate + D-Erythrose4-phosphate  (cytoplasm)
   Genes: kb|g.234903.CDS.1068
Subsystem: Folate Biosynthesis|Folate Biosynthesis (Phoenix Copy)|Pentose phosphate pathway

1. 5-Methyltetrahydrofolate:L-homocysteine S-methyltransferase, EC 2.1.1.13, 2.1.1.14
   Homocysteine + 5-Methyltetrahydrofolate <-> L-Methionine + Tetrahydrofolate  (cytoplasm)
   Genes: kb|g.234903.CDS.696 or kb|g.234903.CDS.530
Subsystem: Methionine Biosynthesis|Carbon monoxide induced hydrogenase

1. D-Ribulose-5-phosphate 3-epimerase, EC 5.1.3.1
   D-Ribulose5-phosphate <-> D-Xylulose5-phosphate  (cytoplasm)
   Genes: kb|g.234903.CDS.589
Subsystem: Calvin-Benson cycle|2-phosphoglycolate salvage|Pentose phosphate pathway

1. 3-Dehydroquinate hydro-lyase, EC 4.2.1.10
   5-Dehydroquinate -> H2O + 3-Dehydroshikimate  (cytoplasm)
   Genes: kb|g.234903.CDS.1010
Subsystem: Common Pathway For Synthesis of Aromatic Compounds (DAHP synthase to chorismate)|Chorismate Synthesis|Quinate degradation

1. 2-Amino-4-hydroxy-6-hydroxymethyl-7,8-dihydropteridine:4-, EC 2.5.1.15
   6-hydroxymethyl dihydropterin + ABEE <-> H2O + Dihydropteroate  (cytoplasm)
   Genes: kb|g.234903.CDS.801
2. 2-Amino-4-hydroxy-6-hydroxymethyl-7,8-dihydropteridine-, EC 2.5.1.15
   ABEE + 2-Amino-4-hydroxy-6-hydroxymethyl-7-8-dihydropteridinediphosphate -> PPi + Dihydropteroate  (cytoplasm)
   Genes: kb|g.234903.CDS.801
Subsystem: Folate Biosynthesis|Folate Biosynthesis (Phoenix Copy)|YgfZ

1. Farnesyl diphosphate:Isopentenyl diphosphate farnesyl transferase, EC 2.5.1.-
   Isopentenyldiphosphate + Farnesyldiphosphate -> PPi + trans,trans,cis-Geranylgeranyl diphosphate  (cytoplasm)
   Genes: kb|g.234903.CDS.414 or kb|g.234903.CDS.639
2. di-trans,poly-cis-Decaprenyl-diphosphate:isopentenyl-diphosphate, EC 2.5.1.31
   7 Isopentenyldiphosphate + trans,trans,cis-Geranylgeranyl diphosphate -> 7 PPi + Bactoprenyl diphosphate  (cytoplasm)
   Genes: kb|g.234903.CDS.414 or kb|g.234903.CDS.639
Subsystem: Polyprenyl Diphosphate Biosynthesis|Isoprenoid Biosynthesis

1. beta-D-Glucoside glucohydrolase, EC 3.2.1.21
   H2O + CELB -> 2 beta-D-Glucose  (cytoplasm)
   Genes: kb|g.234903.CDS.661 or kb|g.234903.CDS.133
Subsystem: Beta-Glucoside Metabolism

1. dUTP nucleotidohydrolase, EC 3.6.1.19, 3.6.1.23
   H2O + dUTP -> PPi + dUMP  (cytoplasm)
   Genes: kb|g.234903.CDS.951
Subsystem: Folate Biosynthesis|Folate Biosynthesis (Phoenix Copy)|Nucleoside triphosphate pyrophosphohydrolase MazG

1. 5-Aminolevulinate hydro-lyase(adding 5-aminolevulinate and, EC 4.2.1.24
   2 5-Aminolevulinate -> H+ + 2 H2O + Porphobilinogen  (cytoplasm)
   Genes: kb|g.234903.CDS.199
Subsystem: Experimental tye|Zinc regulated enzymes|Heme and Siroheme Biosynthesis

1. ATP:D-galactose 1-phosphotransferase, EC 2.7.1.6
   ATP + Galactose <-> ADP + D-Galactose 1-phosphate  (cytoplasm)
   Genes: kb|g.234903.CDS.847
Subsystem: Lactose and Galactose Uptake and Utilization

1. L-Glutamate:NADP+ oxidoreductase (transaminating), EC 1.4.1.13
   NADP + 2 L-Glutamate <-> H+ + NADPH + L-Glutamine + 2-Oxoglutarate  (cytoplasm)
   Genes: kb|g.234903.CDS.268 and kb|g.234903.CDS.269
Subsystem: Glutamine, Glutamate, Aspartate and Asparagine Biosynthesis|Ammonia assimilation

1. Orthophosphate:oxaloacetate carboxyl-lyase (phosphorylating), EC 4.1.1.31
   2 H+ + Phosphate + Oxaloacetate <-> H2O + Phosphoenolpyruvate + CO2  (cytoplasm)
   Genes: kb|g.234903.CDS.258
Subsystem: Pyruvate metabolism I: anaplerotic reactions, PEP|Fermentations: Mixed acid|Serine-glyoxylate cycle

1. UDP-N-acetyl-D-glucosamine 4-epimerase, EC 5.1.3.7
   UDP-N-acetylglucosamine <-> UDP-N-acetyl-D-galactosamine  (cytoplasm)
   Genes: kb|g.234903.CDS.629
2. UDPglucose 4-epimerase, EC 5.1.3.2
   UDP-glucose <-> UDP-galactose  (cytoplasm)
   Genes: kb|g.234903.CDS.629
Subsystem: N-linked Glycosylation in Bacteria|Lactose and Galactose Uptake and Utilization|Lacto-N-Biose I and Galacto-N-Biose Metabolic Pathway|Rhamnose containing glycans|linker unit-arabinogalactan synthesis

1. Cytidine aminohydrolase, EC 3.5.4.5
   H+ + H2O + Cytidine -> NH3 + Uridine  (cytoplasm)
   Genes: kb|g.234903.CDS.618
2. Deoxycytidine aminohydrolase, EC 3.5.4.14, 3.5.4.5
   H+ + H2O + Deoxycytidine -> NH3 + Deoxyuridine  (cytoplasm)
   Genes: kb|g.234903.CDS.618
Subsystem: Murein hydrolase regulation and cell death|tRNA modification Bacteria|pyrimidine conversions

1. Prephenate hydro-lyase (decarboxylating), EC 4.2.1.51, 4.2.1.91
   H+ + Prephenate -> H2O + CO2 + Phenylpyruvate  (cytoplasm)
   Genes: kb|g.234903.CDS.387
Subsystem: Phenylalanine and Tyrosine Branches from Chorismate

1. sn-Glycerol-3-phosphate:NADP+ 2-oxidoreductase, EC 1.1.1.261, 1.1.1.94
   NADP + Glycerol-3-phosphate <-> H+ + NADPH + Glycerone-phosphate  (cytoplasm)
   Genes: kb|g.234903.CDS.148
2. sn-Glycerol-3-phosphate:NAD+ 2-oxidoreductase, EC 1.1.1.8, 1.1.1.94, 1.1.1.261
   NAD + Glycerol-3-phosphate <-> H+ + Glycerone-phosphate + NADH  (cytoplasm)
   Genes: kb|g.234903.CDS.148
Subsystem: Glycerolipid and Glycerophospholipid Metabolism in Bacteria|Glutaredoxins|Glycerol and Glycerol-3-phosphate Uptake and Utilization

1. UMP:pyrophosphate phosphoribosyltransferase, EC 2.4.2.9
   PPi + UMP -> Uracil + PRPP  (cytoplasm)
   Genes: kb|g.234903.CDS.1007 and kb|g.234903.CDS.1007
Subsystem: De Novo Pyrimidine Synthesis|pyrimidine conversions

1. 3-methylbutanoyl-CoA:enzyme N6-(dihydrolipoyl)lysine, EC 2.3.1.168
   Isovaleryl-CoA + Dihydrolipoamide <-> CoA + S-(3-Methylbutanoyl)-dihydrolipoamide-E  (cytoplasm)
   Genes: kb|g.234903.CDS.1095
Subsystem: Dehydrogenase complexes|Lipoic acid metabolism|Leucine Degradation and HMG-CoA Metabolism|Isoleucine degradation|Branched chain amino acid degradation regulons|Valine degradation

1. Glycerol:NAD+ oxidoreductase, EC 1.1.1.1, 1.1.1.2, 1.1.1.21, 1.1.1.72
   NAD + Glycerol <-> H+ + NADH + D-Glyceraldehyde  (cytoplasm)
   Genes: kb|g.234903.CDS.345 or kb|g.234903.CDS.344
2. Ethanol:NAD+ oxidoreductase, EC 1.1.1.1, 1.1.1.71
   NAD + Ethanol <-> Acetaldehyde + H+ + NADH  (cytoplasm)
   Genes: kb|g.234903.CDS.345 or kb|g.234903.CDS.344
Subsystem: Fermentations: Lactate|Acetone Butanol Ethanol Synthesis|Glycerolipid and Glycerophospholipid Metabolism in Bacteria|Fermentations: Mixed acid

1. 1-(5'-Phosphoribosyl)-5-amino-4-(N-succinocarboxamide)-imidazole, EC 4.3.2.2
   SAICAR <-> Fumarate + AICAR  (cytoplasm)
   Genes: kb|g.234903.CDS.1115
2. N6-(1,2-Dicarboxyethyl)AMP AMP-lyase, EC 4.3.2.2
   Adenylosuccinate <-> Fumarate + AMP  (cytoplasm)
   Genes: kb|g.234903.CDS.1115
Subsystem: De Novo Purine Biosynthesis|Purine conversions

1. ATP:D-glucose 6-phosphotransferase, EC 2.7.1.1, 2.7.1.2
   ATP + D-Glucose <-> ADP + D-glucose-6-phosphate  (cytoplasm)
   Genes: kb|g.234903.CDS.996
2. ATP:D-glucose 6-phosphotransferase, EC 2.7.1.1, 2.7.1.2
   ATP + beta-D-Glucose <-> ADP + beta-D-Glucose 6-phosphate  (cytoplasm)
   Genes: kb|g.234903.CDS.996
Subsystem: Sugar utilization in Thermotoga|Glycolysis and Gluconeogenesis|Entner-Doudoroff Pathway|Sugar utilization in Thermotogales|Sucrose Metabolism

1. Chorismate pyruvate-lyase (amino-accepting), EC 4.1.3.27
   Chorismate + NH3 -> H+ + H2O + Pyruvate + Anthranilate  (cytoplasm)
   Genes: kb|g.234903.CDS.390 and kb|g.234903.CDS.866
2. Chorismate pyruvate-lyase (amino-accepting), EC 4.1.3.27
   Chorismate + L-Glutamine -> H+ + L-Glutamate + Pyruvate + Anthranilate  (cytoplasm)
   Genes: kb|g.234903.CDS.390 and kb|g.234903.CDS.866
Subsystem: Pseudomonas quinolone signal PQS|Chorismate: Intermediate for synthesis of PAPA antibiotics, PABA, anthranilate, 3-hydroxyanthranilate and more.|Tryptophan synthesis